Folate Metabolism in an organism or community that the file does not name
Subsystem of iIA409_La_W_Cu_mxalafor_bd_faeii_unbd (mkulyashov/20ZR_CS_GSM_model_mSystems), a genome-scale metabolic model of an organism or community that the file does not name. It holds 6 reactions and 7 genes.
The model file names no subsystems; reactions are grouped by the subsystem or pathway that their identifiers have in BiGG, VMH, KEGG or MetaCyc, so a group may be only a fragment of its pathway.

- NADP+ + 5,10-methylenetetrahydrofolate <=> NADPH + 5,10-methenyltetrahydrofolate in the cytosol. methylenetetrahydrofolate dehydrogenase (nadp) (EC 1.5.1.5), encoded by MEALZ_1417 or MEALZ_3221.
- H2O + 5,10-methenyltetrahydrofolate <=> H+ + 10-formyl-tetrahydrofolate in the cytosol. methenyltetrahydrofolate cyclohydrolase (EC 1.5.1.15, 3.5.4.9), encoded by MEALZ_1417 or MEALZ_3491.
- ATP + formate + tetrahydrofolate <=> ADP + phosphate + 10-formyl-tetrahydrofolate in the cytosol. formate-tetrahydrofolate ligase (EC 6.3.4.3), encoded by MEALZ_3224.
- H2O + NAD+ + glycolaldehyde <=> 2 H+ + NADH + glycolate in the cytosol. glycolaldehyde dehydrogenase (EC 1.2.1.21), no gene assigned.
- ATP + 6-hydroxymethyl-7,8-dihydropterin => H+ + AMP + 6-hydroxymethyl-dihydropterin diphosphate in the cytosol. 2-amino-4-hydroxy-6- hydroxymethyldihydropteridine pyrophosphokinase, encoded by MEALZ_0085 or MEALZ_0668.
- H+ + NADH + 5,10-methylenetetrahydrofolate => NAD+ + 5-methyl-tetrahydrofolate in the cytosol. methylenetetrahydrofolate reductase (nad(p)h) (EC 1.5.1.20), encoded by MEALZ_0095.

Genes: MEALZ_1417, MEALZ_3221, MEALZ_3491, MEALZ_3224, MEALZ_0085, MEALZ_0668, MEALZ_0095